148942.549 (emmamglass/Bacterial_Pathogens_GENRE_Database): Inositol phosphate metabolism
Organism: Streptococcus equi subsp. equi
6 reactions and 3 genes.
The model file names no subsystems; reactions are grouped by the subsystem or pathway that their identifiers have in BiGG, VMH, KEGG or MetaCyc, so a group may be only a fragment of its pathway.
The model names genes by KEGG entries, such as sez:Sez_0909. These are probably homologs, not this organism's own genes.

1. 1D-myo-Inositol 4-phosphate phosphohydrolase, EC 3.1.3.25
   Inositol 4-phosphate + H2O -> Phosphate + L-Inositol  (cytosol)
   Genes: sez:Sez_0909

2. CDPdiacylglycerol:myo-inositol 3-phosphatidyltransferase, EC 2.7.8.11
   L-Inositol + CDP-diacylglycerol <-> 1-Phosphatidyl-myo-inositol + CMP + H+  (cytosol)

3. 1-Phosphatidyl-D-myo-inositol inositolphosphohydrolase, EC 3.1.4.3, 4.6.1.13
   1-Phosphatidyl-myo-inositol + H2O <-> H+ + Inositol 1-phosphate + 1,2-Diacyl-sn-glycerol  (cytosol)

4. 1D-myo-Inositol 1-phosphate phosphohydrolase, EC 3.1.3.25
   Inositol 1-phosphate + H2O -> L-Inositol + Phosphate  (cytosol)
   Genes: sez:Sez_0909

5. D-Chiro-Inositol:Nad+ Oxidoreductase, EC 1.1.1.18, 1.1.1.369
   (+)-chiro-inositol + NAD <-> (2R,3R,4S,5S,6R)-2,3,4,5,6-pentahydroxycyclohexanone + NADH + H+  (cytosol)
   Genes: azl:AZL_b00980

6. scyllo-inositol:NADP+ oxidoreductase, EC 1.1.1.-, 1.1.1.371
   scyllo-Inositol + NADP <-> NADPH + H+ + 2-Inosose  (cytosol)
   Genes: seq:SZO_04760

Genes: sez:Sez_0909, azl:AZL_b00980, seq:SZO_04760